reduced_model_S33 (LewisLabUCSD/iCHO3K): UBIQUINONE AND OTHER TERPENOID-QUINONE SYNTHESIS
Organism: an organism or community that the file does not name
19 reactions and 7 genes.

1. Sulfide:quinone oxidoreductase, mitochondrial
   2 H+ + ubiquinone-10 + reduced glutathione + hydrosulfide -> ubiquinol-10 + s-sulfanylglutathione  (mitochondrion)
   Genes: Sqor

2. Sulfide:quinone oxidoreductase, mitochondrial
   ubiquinone-10 + hydrosulfide + hydrogen cyanide -> ubiquinol-10 + thiocyanate  (mitochondrion)
   Genes: Sqor

3. 3,4 Hydroxyphenyl lactate formation, EC 1.1.1.222, 1.1.1.237
   H+ + NADH + 3-(4-hydroxyphenyl)pyruvate -> NAD+ + 3 4 hydroxyphenyl lactate c9h9o4  (mitochondrion)
   Genes: Mdh2

4. 4-hydroxycinnamate formation, EC 4.2.1.-
   3 4 hydroxyphenyl lactate c9h9o4 -> h2o + 4-Coumarate  (mitochondrion)

5. p-coumaroyl-CoA formation, EC 6.2.1.12
   CoA + atp c10h12n5o13p3 + 4-Coumarate -> amp c10h12n5o7p + diphosphate + p coumaroyl coa c30h38n7o18p3s1  (mitochondrion)

6. 4-hydroxybenzoyl-CoA formation
   h2o + CoA + NAD+ + p coumaroyl coa c30h38n7o18p3s1 -> acetyl-coa + H+ + NADH + 4 hydroxybenoyl coa c28h36n7o18p3s  (mitochondrion)

7. 4-hydroxybenzoate formation, EC 3.1.2.23
   h2o + 4 hydroxybenoyl coa c28h36n7o18p3s -> CoA + H+ + 4-hydroxybenzoate  (mitochondrion)

8. Hydroxybenzoate Decaprenyltransferase, EC 2.5.1.39
   all trans decaprenyl diphosphate + 4-hydroxybenzoate -> diphosphate + 3-decaprenyl-4-hydroxybenzoate  (mitochondrion)
   Genes: Coq2

9. Hydroxylation of 3-Decaprenyl-4-hydroxybenzoate (NADPH)
   H+ + o2 + NADPH + 3-decaprenyl-4-hydroxybenzoate -> h2o + NADP+ + 3-decaprenyl-4,5-dihdydroxybenzoate  (mitochondrion)
   Genes: Coq6

10. dihydroxydecaprenylbenzoate methyltransferase
   s-adenosyl-l-methionine + 3-decaprenyl-4,5-dihdydroxybenzoate -> H+ + s-adenosyl-l-homocysteine + 3-decaprenyl-4-hydroxy-5-methoxybenzoate  (mitochondrion)
   Genes: Coq3

11. 3-Decaprenyl-4-hydroxy-5-methoxybenzoate decarboxylation, EC 4.1.1
   H+ + 3-decaprenyl-4-hydroxy-5-methoxybenzoate -> co2 + 2-decaprenyl-6-methoxyphenol  (mitochondrion)

12. Ubiquinone biosynthesis monooxgenase COQ6
   o2 + 2-decaprenyl-6-methoxyphenol -> h2o + 2-decaprenyl-6-methoxy-1,4-benzoquinone  (mitochondrion)
   Genes: Coq6

13. Ubiquinone biosynthesis methyltransferase COQ5
   s-adenosyl-l-methionine + 2-decaprenyl-6-methoxy-1,4-benzoquinone -> H+ + s-adenosyl-l-homocysteine + 2-decaprenyl-3-methyl-6-methoxy-1,4-benzoquinone  (mitochondrion)
   Genes: Coq5

14. Ubiquinone biosynthesis COQ7
   H+ + o2 + NADPH + 2-decaprenyl-3-methyl-6-methoxy-1,4-benzoquinone -> h2o + NADP+ + 2-decaprenyl-3-methyl-5-hydroxy-6-methoxy-1,4-benzoquinone  (mitochondrion)
   Genes: Coq7

15. methyltransferase COQ3
   s-adenosyl-l-methionine + 2-decaprenyl-3-methyl-5-hydroxy-6-methoxy-1,4-benzoquinone -> H+ + ubiquinone-10 + s-adenosyl-l-homocysteine  (mitochondrion)
   Genes: Coq3

16. HMR 6907
   3 H+ + o2 + NADPH + 2-decaprenyl-6-methoxyphenol -> h2o + NADP+ + 2-methoxy-6-all trans-decaprenyl-2-methoxy-1,4-benzoquinol  (mitochondrion)
   Genes: Coq6

17. 2-Methoxy-6-Polyprenyl-1, 4-Benzoquinol Methylase
   s-adenosyl-l-methionine + 2-methoxy-6-all trans-decaprenyl-2-methoxy-1,4-benzoquinol -> H+ + s-adenosyl-l-homocysteine + 6-methoxy-3-methyl-2-all-trans-decaprenyl-1,4-benzoquinol  (mitochondrion)
   Genes: Coq5

18. HMR 6909
   H+ + o2 + NADPH + 6-methoxy-3-methyl-2-all-trans-decaprenyl-1,4-benzoquinol -> h2o + NADP+ + 3-demethylubiquinol-10  (mitochondrion)
   Genes: Coq7

19. 3-Demethylubiquinol 3-O-Methyltransferase
   s-adenosyl-l-methionine + 3-demethylubiquinol-10 -> 3 H+ + ubiquinol-10 + s-adenosyl-l-homocysteine  (mitochondrion)
   Genes: Coq3